Central Metabolism in an organism or community that the file does not name
Subsystem of 1056 (emmaatlls/git_repository_emma), a genome-scale metabolic model of an organism or community that the file does not name. It holds 6 reactions and 8 genes.
The model file names no subsystems; reactions are grouped by the subsystem or pathway that their identifiers have in BiGG, VMH, KEGG or MetaCyc, so a group may be only a fragment of its pathway.

1. 1,3-propanediol dehydrogenase, EC 1.1.1.202
   3-Hydroxypropanal + H+ + NADH <=> 1,3-Propanediol + NAD+  (cytosol)
   Genes: LGNGDG_04508

2. Glycerol-3-phosphate dehydrogenase (FAD), EC 1.1.5.3, 1.1.99.5
   FAD + Glycerol 3-phosphate <=> Dihydroxyacetone phosphate + FADH2  (cytosol)
   Genes: LGNGDG_02188

3. Isobutyryl-CoA mutase, EC 5.4.99.13
   Butanoyl-CoA <=> Isobutyryl-CoA  (cytosol)
   Genes: LGNGDG_02410 and LGNGDG_02411

4. Inositol 2-dehydrogenase, EC 1.1.1.18
   Myo-Inositol + NAD+ => 2-Inosose + H+ + NADH  (cytosol)
   Genes: LGNGDG_03643 or LGNGDG_04089

5. 3-oxoacid CoA-transferase (Succinyl-CoA: acetoacetate), EC 2.8.3.5
   Acetoacetate + Succinyl-CoA <=> Acetoacetyl-CoA + Succinate  (cytosol)
   Genes: LGNGDG_00067 or (LGNGDG_00067 and LGNGDG_00068)

6. Vinylacetyl-CoA Delta-isomerase, EC 5.3.3.3
   Vinylacetyl-CoA <=> Crotonoyl-CoA  (cytosol)